Stanieria-Cyanosphaera (paromita98/RECONSTRUCTION-OF-GENOME-SCALE-METABOLIC-MODEL): L-threonine degradation V
Organism: Stanieria cyanosphaera
5 reactions and 2 genes.

1. L-serine ammonia-lyase (rxn00165_c0), EC 4.3.1.19, 4.2.1.16
   L-Serine -> Pyruvate + NH3  (cytosol)
   KEGG R00220, R00223; MetaNetX MNXR104339

2. L-threonine ammonia-lyase (2-oxobutanoate-forming) (rxn00737_c0), EC 4.3.1.19, 4.2.1.16
   L-Threonine -> NH3 + 2-Oxobutyrate  (cytosol)
   Genes: NC_019748_1_3837182_3835674
   KEGG R00996; MetaNetX MNXR104714

3. 3-methyl-2-oxobutanoate:NAD+ oxidoreductase (CoA-mehtylpropanoylating) (rxn00899_c0), EC 1.2.1.25
   NAD + CoA + 3-Methyl-2-oxobutanoate -> CO2 + NADH + Isobutyryl-CoA  (cytosol)
   Genes: NC_019748_1_957376_958320
   KEGG R01210; MetaNetX MNXR102173

4. 4-methyl-2-oxopentanoate:NAD+ oxidoreductase (CoA-mehtylpropanoylating) (rxn01207_c0), EC 1.2.1.25
   NAD + CoA + 4MOP -> CO2 + NADH + Isovaleryl-CoA  (cytosol)
   Genes: NC_019748_1_957376_958320
   KEGG R01651; MetaNetX MNXR102172

5. (S)-3-methyl-2-oxopentanoate:NAD+ 2-oxidoreductase (CoA-methylbutanoylating) (rxn02269_c0), EC 1.2.1.25
   NAD + CoA + 3MOP -> CO2 + NADH + 2-Methylbutyryl-CoA  (cytosol)
   Genes: NC_019748_1_957376_958320
   MetaNetX MNXR102174